Pathway: Metabolic pathways - Rhodopseudomonas palustris DX-1 (part 1 of 9)
KEGG pathway rpx01100
Organism: Rhodopseudomonas palustris DX-1 (Prokaryotes > Bacteria > Alphaproteobacteria > Rhodopseudomonas)
The steps and any description are KEGG's general ones. This genome's genes are matched to them by orthology.
Only part of this genome's gene assignments is listed here.
Class: Pathway map

Fatty acid biosynthesis, elongation (module M00083, complete in this genome):
1. Acetyl-[acyl-carrier protein] + Malonyl-[acyl-carrier protein] <=> Acetoacetyl-[acp]. Acetyl-[acyl-carrier protein] + Malonyl-[acyl-carrier protein] <=> Acetoacetyl-[acp] + CO2 + Acyl-carrier protein (R04355, EC 2.3.1.179, 2.3.1.41). Catalysed by 3-oxoacyl-[acyl-carrier-protein] synthase I: Rpdx1_0263; 3-oxoacyl-[acyl-carrier-protein] synthase II: Rpdx1_2355, Rpdx1_3492, Rpdx1_3493.
2. Acetoacetyl-[acp] <=> (3R)-3-Hydroxybutanoyl-[acyl-carrier protein]. (3R)-3-Hydroxybutanoyl-[acyl-carrier protein] + NADP+ <=> Acetoacetyl-[acp] + NADPH + H+ (R04533, EC 1.1.1.100). Catalysed by 3-oxoacyl-[acyl-carrier protein] reductase: Rpdx1_0145, Rpdx1_1056, Rpdx1_1057, Rpdx1_2134, Rpdx1_2353, Rpdx1_3165, Rpdx1_3366, Rpdx1_3839.
3. (3R)-3-Hydroxybutanoyl-[acyl-carrier protein] <=> But-2-enoyl-[acyl-carrier protein]. (3R)-3-Hydroxybutanoyl-[acyl-carrier protein] <=> But-2-enoyl-[acyl-carrier protein] + H2O (R04428, EC 4.2.1.59). Catalysed by 3-hydroxyacyl-[acyl-carrier protein] dehydratase / trans-2-decenoyl-[acyl-carrier protein] isomerase: Rpdx1_0262; 3-hydroxyacyl-[acyl-carrier-protein] dehydratase: Rpdx1_2593, Rpdx1_3491.
4. But-2-enoyl-[acyl-carrier protein] <=> Butyryl-[acp]. Butyryl-[acp] + NAD+ <=> But-2-enoyl-[acyl-carrier protein] + NADH + H+ (R04429, EC 1.3.1.9). Catalysed by enoyl-[acyl-carrier protein] reductase I: Rpdx1_0264, Rpdx1_1371, Rpdx1_4750. Alternatively: Butyryl-[acp] + NADP+ <=> But-2-enoyl-[acyl-carrier protein] + NADPH + H+ (R04430, EC 1.3.1.10). Catalysed by enoyl-[acyl-carrier protein] reductase I: Rpdx1_0264, Rpdx1_1371, Rpdx1_4750.
5. Butyryl-[acp] + Malonyl-[acyl-carrier protein] <=> 3-Oxohexanoyl-[acp]. Butyryl-[acp] + Malonyl-[acyl-carrier protein] <=> 3-Oxohexanoyl-[acp] + CO2 + Acyl-carrier protein (R04952, EC 2.3.1.179, 2.3.1.41). Catalysed by 3-oxoacyl-[acyl-carrier-protein] synthase I: Rpdx1_0263; 3-oxoacyl-[acyl-carrier-protein] synthase II: Rpdx1_2355, Rpdx1_3492, Rpdx1_3493.
6. 3-Oxohexanoyl-[acp] <=> (3R)-3-Hydroxyhexanoyl-[acyl-carrier protein]. (3R)-3-Hydroxyhexanoyl-[acyl-carrier protein] + NADP+ <=> 3-Oxohexanoyl-[acp] + NADPH + H+ (R04953, EC 1.1.1.100). Catalysed by 3-oxoacyl-[acyl-carrier protein] reductase: Rpdx1_0145, Rpdx1_1056, Rpdx1_1057, Rpdx1_2134, Rpdx1_2353, Rpdx1_3165, Rpdx1_3366, Rpdx1_3839.
7. (3R)-3-Hydroxyhexanoyl-[acyl-carrier protein] <=> trans-Hex-2-enoyl-[acp]. (3R)-3-Hydroxyhexanoyl-[acyl-carrier protein] <=> trans-Hex-2-enoyl-[acp] + H2O (R04954, EC 4.2.1.59). Catalysed by 3-hydroxyacyl-[acyl-carrier protein] dehydratase / trans-2-decenoyl-[acyl-carrier protein] isomerase: Rpdx1_0262; 3-hydroxyacyl-[acyl-carrier-protein] dehydratase: Rpdx1_2593, Rpdx1_3491.
8. trans-Hex-2-enoyl-[acp] <=> Hexanoyl-[acp]. Hexanoyl-[acp] + NAD+ <=> trans-Hex-2-enoyl-[acp] + NADH + H+ (R04955, EC 1.3.1.9). Catalysed by enoyl-[acyl-carrier protein] reductase I: Rpdx1_0264, Rpdx1_1371, Rpdx1_4750. Alternatively: Hexanoyl-[acp] + NADP+ <=> trans-Hex-2-enoyl-[acp] + NADPH + H+ (R04956, EC 1.3.1.10). Catalysed by enoyl-[acyl-carrier protein] reductase I: Rpdx1_0264, Rpdx1_1371, Rpdx1_4750.
9. Hexanoyl-[acp] + Malonyl-[acyl-carrier protein] <=> 3-Oxooctanoyl-[acp]. Hexanoyl-[acp] + Malonyl-[acyl-carrier protein] <=> 3-Oxooctanoyl-[acp] + CO2 + Acyl-carrier protein (R04957, EC 2.3.1.179, 2.3.1.41). Catalysed by 3-oxoacyl-[acyl-carrier-protein] synthase I: Rpdx1_0263; 3-oxoacyl-[acyl-carrier-protein] synthase II: Rpdx1_2355, Rpdx1_3492, Rpdx1_3493.
10. 3-Oxooctanoyl-[acp] <=> (3R)-3-Hydroxyoctanoyl-[acyl-carrier protein]. (3R)-3-Hydroxyoctanoyl-[acyl-carrier protein] + NADP+ <=> 3-Oxooctanoyl-[acp] + NADPH + H+ (R04536, EC 1.1.1.100). Catalysed by 3-oxoacyl-[acyl-carrier protein] reductase: Rpdx1_0145, Rpdx1_1056, Rpdx1_1057, Rpdx1_2134, Rpdx1_2353, Rpdx1_3165, Rpdx1_3366, Rpdx1_3839.
11. (3R)-3-Hydroxyoctanoyl-[acyl-carrier protein] <=> trans-Oct-2-enoyl-[acp]. (3R)-3-Hydroxyoctanoyl-[acyl-carrier protein] <=> trans-Oct-2-enoyl-[acp] + H2O (R04537, EC 4.2.1.59). Catalysed by 3-hydroxyacyl-[acyl-carrier protein] dehydratase / trans-2-decenoyl-[acyl-carrier protein] isomerase: Rpdx1_0262; 3-hydroxyacyl-[acyl-carrier-protein] dehydratase: Rpdx1_2593, Rpdx1_3491.
12. trans-Oct-2-enoyl-[acp] <=> Octanoyl-[acp]. Octanoyl-[acp] + NAD+ <=> trans-Oct-2-enoyl-[acp] + NADH + H+ (R04958, EC 1.3.1.9). Catalysed by enoyl-[acyl-carrier protein] reductase I: Rpdx1_0264, Rpdx1_1371, Rpdx1_4750. Alternatively: Octanoyl-[acp] + NADP+ <=> trans-Oct-2-enoyl-[acp] + NADPH + H+ (R04959, EC 1.3.1.10). Catalysed by enoyl-[acyl-carrier protein] reductase I: Rpdx1_0264, Rpdx1_1371, Rpdx1_4750.
13. Octanoyl-[acp] + Malonyl-[acyl-carrier protein] <=> 3-Oxodecanoyl-[acp]. Octanoyl-[acp] + Malonyl-[acyl-carrier protein] <=> 3-Oxodecanoyl-[acp] + CO2 + Acyl-carrier protein (R04960, EC 2.3.1.179, 2.3.1.41). Catalysed by 3-oxoacyl-[acyl-carrier-protein] synthase I: Rpdx1_0263; 3-oxoacyl-[acyl-carrier-protein] synthase II: Rpdx1_2355, Rpdx1_3492, Rpdx1_3493.
14. 3-Oxodecanoyl-[acp] <=> (3R)-3-Hydroxydecanoyl-[acyl-carrier protein]. (3R)-3-Hydroxydecanoyl-[acyl-carrier protein] + NADP+ <=> 3-Oxodecanoyl-[acp] + NADPH (R04534, EC 1.1.1.100). Catalysed by 3-oxoacyl-[acyl-carrier protein] reductase: Rpdx1_0145, Rpdx1_1056, Rpdx1_1057, Rpdx1_2134, Rpdx1_2353, Rpdx1_3165, Rpdx1_3366, Rpdx1_3839.
15. (3R)-3-Hydroxydecanoyl-[acyl-carrier protein] <=> trans-Dec-2-enoyl-[acp]. (3R)-3-Hydroxydecanoyl-[acyl-carrier protein] <=> trans-Dec-2-enoyl-[acp] + H2O (R04535, EC 4.2.1.59). Catalysed by 3-hydroxyacyl-[acyl-carrier protein] dehydratase / trans-2-decenoyl-[acyl-carrier protein] isomerase: Rpdx1_0262; 3-hydroxyacyl-[acyl-carrier-protein] dehydratase: Rpdx1_2593, Rpdx1_3491.
16. trans-Dec-2-enoyl-[acp] <=> Decanoyl-[acp]. Decanoyl-[acp] + NAD+ <=> trans-Dec-2-enoyl-[acp] + NADH + H+ (R04961, EC 1.3.1.9). Catalysed by enoyl-[acyl-carrier protein] reductase I: Rpdx1_0264, Rpdx1_1371, Rpdx1_4750. Alternatively: Decanoyl-[acp] + NADP+ <=> trans-Dec-2-enoyl-[acp] + NADPH + H+ (R04962, EC 1.3.1.10). Catalysed by enoyl-[acyl-carrier protein] reductase I: Rpdx1_0264, Rpdx1_1371, Rpdx1_4750.
17. Decanoyl-[acp] + Malonyl-[acyl-carrier protein] <=> 3-Oxododecanoyl-[acp]. Decanoyl-[acp] + Malonyl-[acyl-carrier protein] <=> 3-Oxododecanoyl-[acp] + CO2 + Acyl-carrier protein (R04963, EC 2.3.1.179, 2.3.1.41). Catalysed by 3-oxoacyl-[acyl-carrier-protein] synthase I: Rpdx1_0263; 3-oxoacyl-[acyl-carrier-protein] synthase II: Rpdx1_2355, Rpdx1_3492, Rpdx1_3493.
18. 3-Oxododecanoyl-[acp] <=> (3R)-3-Hydroxydodecanoyl-[acyl-carrier protein]. (3R)-3-Hydroxydodecanoyl-[acyl-carrier protein] + NADP+ <=> 3-Oxododecanoyl-[acp] + NADPH + H+ (R04964, EC 1.1.1.100). Catalysed by 3-oxoacyl-[acyl-carrier protein] reductase: Rpdx1_0145, Rpdx1_1056, Rpdx1_1057, Rpdx1_2134, Rpdx1_2353, Rpdx1_3165, Rpdx1_3366, Rpdx1_3839.
19. (3R)-3-Hydroxydodecanoyl-[acyl-carrier protein] <=> trans-Dodec-2-enoyl-[acp]. (3R)-3-Hydroxydodecanoyl-[acyl-carrier protein] <=> trans-Dodec-2-enoyl-[acp] + H2O (R04965, EC 4.2.1.59). Catalysed by 3-hydroxyacyl-[acyl-carrier protein] dehydratase / trans-2-decenoyl-[acyl-carrier protein] isomerase: Rpdx1_0262; 3-hydroxyacyl-[acyl-carrier-protein] dehydratase: Rpdx1_2593, Rpdx1_3491.
20. trans-Dodec-2-enoyl-[acp] <=> Dodecanoyl-[acyl-carrier protein]. Dodecanoyl-[acyl-carrier protein] + NAD+ <=> trans-Dodec-2-enoyl-[acp] + NADH + H+ (R04724, EC 1.3.1.9). Catalysed by enoyl-[acyl-carrier protein] reductase I: Rpdx1_0264, Rpdx1_1371, Rpdx1_4750. Alternatively: Dodecanoyl-[acyl-carrier protein] + NADP+ <=> trans-Dodec-2-enoyl-[acp] + NADPH + H+ (R04725, EC 1.3.1.10). Catalysed by enoyl-[acyl-carrier protein] reductase I: Rpdx1_0264, Rpdx1_1371, Rpdx1_4750.
21. Dodecanoyl-[acyl-carrier protein] + Malonyl-[acyl-carrier protein] <=> 3-Oxotetradecanoyl-[acp]. Dodecanoyl-[acyl-carrier protein] + Malonyl-[acyl-carrier protein] <=> 3-Oxotetradecanoyl-[acp] + CO2 + Acyl-carrier protein (R04726, EC 2.3.1.179, 2.3.1.41). Catalysed by 3-oxoacyl-[acyl-carrier-protein] synthase I: Rpdx1_0263; 3-oxoacyl-[acyl-carrier-protein] synthase II: Rpdx1_2355, Rpdx1_3492, Rpdx1_3493.
22. 3-Oxotetradecanoyl-[acp] <=> (3R)-3-Hydroxytetradecanoyl-[acyl-carrier protein]. (3R)-3-Hydroxytetradecanoyl-[acyl-carrier protein] + NADP+ <=> 3-Oxotetradecanoyl-[acp] + NADPH + H+ (R04566, EC 1.1.1.100). Catalysed by 3-oxoacyl-[acyl-carrier protein] reductase: Rpdx1_0145, Rpdx1_1056, Rpdx1_1057, Rpdx1_2134, Rpdx1_2353, Rpdx1_3165, Rpdx1_3366, Rpdx1_3839.
23. (3R)-3-Hydroxytetradecanoyl-[acyl-carrier protein] <=> trans-Tetradec-2-enoyl-[acp]. (3R)-3-Hydroxytetradecanoyl-[acyl-carrier protein] <=> trans-Tetradec-2-enoyl-[acp] + H2O (R04568, EC 4.2.1.59). Catalysed by 3-hydroxyacyl-[acyl-carrier protein] dehydratase / trans-2-decenoyl-[acyl-carrier protein] isomerase: Rpdx1_0262; 3-hydroxyacyl-[acyl-carrier-protein] dehydratase: Rpdx1_2593, Rpdx1_3491.
24. trans-Tetradec-2-enoyl-[acp] <=> Tetradecanoyl-[acp]. Tetradecanoyl-[acp] + NAD+ <=> trans-Tetradec-2-enoyl-[acp] + NADH + H+ (R04966, EC 1.3.1.9). Catalysed by enoyl-[acyl-carrier protein] reductase I: Rpdx1_0264, Rpdx1_1371, Rpdx1_4750. Alternatively: Tetradecanoyl-[acp] + NADP+ <=> trans-Tetradec-2-enoyl-[acp] + NADPH + H+ (R04967, EC 1.3.1.10). Catalysed by enoyl-[acyl-carrier protein] reductase I: Rpdx1_0264, Rpdx1_1371, Rpdx1_4750.
25. Tetradecanoyl-[acp] + Malonyl-[acyl-carrier protein] <=> 3-Oxohexadecanoyl-[acp]. Tetradecanoyl-[acp] + Malonyl-[acyl-carrier protein] <=> 3-Oxohexadecanoyl-[acp] + CO2 + Acyl-carrier protein (R04968, EC 2.3.1.179, 2.3.1.41). Catalysed by 3-oxoacyl-[acyl-carrier-protein] synthase I: Rpdx1_0263; 3-oxoacyl-[acyl-carrier-protein] synthase II: Rpdx1_2355, Rpdx1_3492, Rpdx1_3493.
26. 3-Oxohexadecanoyl-[acp] <=> (3R)-3-Hydroxypalmitoyl-[acyl-carrier protein]. (3R)-3-Hydroxypalmitoyl-[acyl-carrier protein] + NADP+ <=> 3-Oxohexadecanoyl-[acp] + NADPH + H+ (R04543, EC 1.1.1.100). Catalysed by 3-oxoacyl-[acyl-carrier protein] reductase: Rpdx1_0145, Rpdx1_1056, Rpdx1_1057, Rpdx1_2134, Rpdx1_2353, Rpdx1_3165, Rpdx1_3366, Rpdx1_3839.
27. (3R)-3-Hydroxypalmitoyl-[acyl-carrier protein] <=> trans-Hexadec-2-enoyl-[acp]. (3R)-3-Hydroxypalmitoyl-[acyl-carrier protein] <=> trans-Hexadec-2-enoyl-[acp] + H2O (R04544, EC 4.2.1.59). Catalysed by 3-hydroxyacyl-[acyl-carrier protein] dehydratase / trans-2-decenoyl-[acyl-carrier protein] isomerase: Rpdx1_0262; 3-hydroxyacyl-[acyl-carrier-protein] dehydratase: Rpdx1_2593, Rpdx1_3491.
28. trans-Hexadec-2-enoyl-[acp] <=> Hexadecanoyl-[acp]. Hexadecanoyl-[acp] + NAD+ <=> trans-Hexadec-2-enoyl-[acp] + NADH + H+ (R04969, EC 1.3.1.9). Catalysed by enoyl-[acyl-carrier protein] reductase I: Rpdx1_0264, Rpdx1_1371, Rpdx1_4750. Alternatively: Hexadecanoyl-[acp] + NADP+ <=> trans-Hexadec-2-enoyl-[acp] + NADPH + H+ (R04970, EC 1.3.1.10). Catalysed by enoyl-[acyl-carrier protein] reductase I: Rpdx1_0264, Rpdx1_1371, Rpdx1_4750.

beta-Oxidation (module M00087, complete in this genome):
1. Palmitoyl-CoA <=> trans-Hexadec-2-enoyl-CoA. Palmitoyl-CoA + FAD <=> trans-Hexadec-2-enoyl-CoA + FADH2 (R01279, EC 1.3.8.7). Catalysed by acyl-CoA dehydrogenase: Rpdx1_0143, Rpdx1_0144, Rpdx1_0790, Rpdx1_0940, Rpdx1_1147, Rpdx1_2148, Rpdx1_3288, Rpdx1_3388, Rpdx1_3769, Rpdx1_3911, Rpdx1_4212, Rpdx1_4258, Rpdx1_4741.
2. trans-Hexadec-2-enoyl-CoA <=> (S)-3-Hydroxyhexadecanoyl-CoA. (S)-3-Hydroxyhexadecanoyl-CoA <=> trans-Hexadec-2-enoyl-CoA + H2O (R04738, EC 4.2.1.17). Catalysed by enoyl-CoA hydratase: Rpdx1_3713; 3-hydroxyacyl-CoA dehydrogenase / enoyl-CoA hydratase / 3-hydroxybutyryl-CoA epimerase: Rpdx1_0979.
3. (S)-3-Hydroxyhexadecanoyl-CoA <=> 3-Oxopalmitoyl-CoA. (S)-3-Hydroxyhexadecanoyl-CoA + NAD+ <=> 3-Oxopalmitoyl-CoA + NADH + H+ (R04737, EC 1.1.1.35). Catalysed by 3-hydroxyacyl-CoA dehydrogenase / enoyl-CoA hydratase / 3-hydroxybutyryl-CoA epimerase: Rpdx1_0979; 3-hydroxyacyl-CoA dehydrogenase: Rpdx1_1632.
4. 3-Oxopalmitoyl-CoA <=> Tetradecanoyl-CoA + Acetyl-CoA. Tetradecanoyl-CoA + Acetyl-CoA <=> CoA + 3-Oxopalmitoyl-CoA (R03991, EC 2.3.1.16). Catalysed by acetyl-CoA acyltransferase: Rpdx1_1635, Rpdx1_3821.
5. Tetradecanoyl-CoA <=> trans-Tetradec-2-enoyl-CoA. Tetradecanoyl-CoA + FAD <=> trans-Tetradec-2-enoyl-CoA + FADH2 (R03990, EC 1.3.8.7). Catalysed by acyl-CoA dehydrogenase: Rpdx1_0143, Rpdx1_0144, Rpdx1_0790, Rpdx1_0940, Rpdx1_1147, Rpdx1_2148, Rpdx1_3288, Rpdx1_3388, Rpdx1_3769, Rpdx1_3911, Rpdx1_4212, Rpdx1_4258, Rpdx1_4741.
6. trans-Tetradec-2-enoyl-CoA <=> (S)-3-Hydroxytetradecanoyl-CoA. (S)-3-Hydroxytetradecanoyl-CoA <=> trans-Tetradec-2-enoyl-CoA + H2O (R04740, EC 4.2.1.17). Catalysed by enoyl-CoA hydratase: Rpdx1_3713; 3-hydroxyacyl-CoA dehydrogenase / enoyl-CoA hydratase / 3-hydroxybutyryl-CoA epimerase: Rpdx1_0979.
7. (S)-3-Hydroxytetradecanoyl-CoA <=> 3-Oxotetradecanoyl-CoA. (S)-3-Hydroxytetradecanoyl-CoA + NAD+ <=> 3-Oxotetradecanoyl-CoA + NADH (R04739, EC 1.1.1.35). Catalysed by 3-hydroxyacyl-CoA dehydrogenase / enoyl-CoA hydratase / 3-hydroxybutyryl-CoA epimerase: Rpdx1_0979; 3-hydroxyacyl-CoA dehydrogenase: Rpdx1_1632.
8. 3-Oxotetradecanoyl-CoA <=> Lauroyl-CoA + Acetyl-CoA. Lauroyl-CoA + Acetyl-CoA <=> CoA + 3-Oxotetradecanoyl-CoA (R03858, EC 2.3.1.16). Catalysed by acetyl-CoA acyltransferase: Rpdx1_1635, Rpdx1_3821.
9. Lauroyl-CoA <=> 2-trans-Dodecenoyl-CoA. Lauroyl-CoA + FAD <=> 2-trans-Dodecenoyl-CoA + FADH2 (R03857, EC 1.3.8.7). Catalysed by acyl-CoA dehydrogenase: Rpdx1_0143, Rpdx1_0144, Rpdx1_0790, Rpdx1_0940, Rpdx1_1147, Rpdx1_2148, Rpdx1_3288, Rpdx1_3388, Rpdx1_3769, Rpdx1_3911, Rpdx1_4212, Rpdx1_4258, Rpdx1_4741.
10. 2-trans-Dodecenoyl-CoA <=> (S)-3-Hydroxydodecanoyl-CoA. (S)-3-Hydroxydodecanoyl-CoA <=> 2-trans-Dodecenoyl-CoA + H2O (R04170, EC 4.2.1.17). Catalysed by enoyl-CoA hydratase: Rpdx1_3713; 3-hydroxyacyl-CoA dehydrogenase / enoyl-CoA hydratase / 3-hydroxybutyryl-CoA epimerase: Rpdx1_0979.
11. (S)-3-Hydroxydodecanoyl-CoA <=> 3-Oxododecanoyl-CoA. (S)-3-Hydroxydodecanoyl-CoA + NAD+ <=> 3-Oxododecanoyl-CoA + NADH + H+ (R04741, EC 1.1.1.35). Catalysed by 3-hydroxyacyl-CoA dehydrogenase / enoyl-CoA hydratase / 3-hydroxybutyryl-CoA epimerase: Rpdx1_0979; 3-hydroxyacyl-CoA dehydrogenase: Rpdx1_1632.
12. 3-Oxododecanoyl-CoA <=> Decanoyl-CoA + Acetyl-CoA. Decanoyl-CoA + Acetyl-CoA <=> CoA + 3-Oxododecanoyl-CoA (R04742, EC 2.3.1.16). Catalysed by acetyl-CoA acyltransferase: Rpdx1_1635, Rpdx1_3821.
13. Decanoyl-CoA <=> trans-Dec-2-enoyl-CoA. Decanoyl-CoA + FAD <=> trans-Dec-2-enoyl-CoA + FADH2 (R04754, EC 1.3.8.7). Catalysed by acyl-CoA dehydrogenase: Rpdx1_0143, Rpdx1_0144, Rpdx1_0790, Rpdx1_0940, Rpdx1_1147, Rpdx1_2148, Rpdx1_3288, Rpdx1_3388, Rpdx1_3769, Rpdx1_3911, Rpdx1_4212, Rpdx1_4258, Rpdx1_4741.
14. trans-Dec-2-enoyl-CoA <=> (S)-Hydroxydecanoyl-CoA. (S)-Hydroxydecanoyl-CoA <=> trans-Dec-2-enoyl-CoA + H2O (R04744, EC 4.2.1.17). Catalysed by enoyl-CoA hydratase: Rpdx1_3713; 3-hydroxyacyl-CoA dehydrogenase / enoyl-CoA hydratase / 3-hydroxybutyryl-CoA epimerase: Rpdx1_0979.
15. (S)-Hydroxydecanoyl-CoA <=> 3-Oxodecanoyl-CoA. (S)-Hydroxydecanoyl-CoA + NAD+ <=> 3-Oxodecanoyl-CoA + NADH + H+ (R04743, EC 1.1.1.35). Catalysed by 3-hydroxyacyl-CoA dehydrogenase: Rpdx1_1632.
16. 3-Oxodecanoyl-CoA <=> Octanoyl-CoA + Acetyl-CoA. Octanoyl-CoA + Acetyl-CoA <=> CoA + 3-Oxodecanoyl-CoA (R03778, EC 2.3.1.16). Catalysed by acetyl-CoA acyltransferase: Rpdx1_1635, Rpdx1_3821.
17. Octanoyl-CoA <=> trans-Oct-2-enoyl-CoA. Octanoyl-CoA + FAD <=> trans-Oct-2-enoyl-CoA + FADH2 (R03777, EC 1.3.8.7). Catalysed by acyl-CoA dehydrogenase: Rpdx1_0143, Rpdx1_0144, Rpdx1_0790, Rpdx1_0940, Rpdx1_1147, Rpdx1_2148, Rpdx1_3288, Rpdx1_3388, Rpdx1_3769, Rpdx1_3911, Rpdx1_4212, Rpdx1_4258, Rpdx1_4741.
18. trans-Oct-2-enoyl-CoA <=> (S)-3-Hydroxyoctanoyl-CoA. (S)-3-Hydroxyoctanoyl-CoA <=> trans-Oct-2-enoyl-CoA + H2O (R04746, EC 4.2.1.17). Catalysed by enoyl-CoA hydratase: Rpdx1_3713; 3-hydroxyacyl-CoA dehydrogenase / enoyl-CoA hydratase / 3-hydroxybutyryl-CoA epimerase: Rpdx1_0979.
19. (S)-3-Hydroxyoctanoyl-CoA <=> 3-Oxooctanoyl-CoA. (S)-3-Hydroxyoctanoyl-CoA + NAD+ <=> 3-Oxooctanoyl-CoA + NADH + H+ (R04745, EC 1.1.1.35). Catalysed by 3-hydroxyacyl-CoA dehydrogenase / enoyl-CoA hydratase / 3-hydroxybutyryl-CoA epimerase: Rpdx1_0979; 3-hydroxyacyl-CoA dehydrogenase: Rpdx1_1632.
20. 3-Oxooctanoyl-CoA <=> Hexanoyl-CoA + Acetyl-CoA. Hexanoyl-CoA + Acetyl-CoA <=> CoA + 3-Oxooctanoyl-CoA (R04747, EC 2.3.1.16). Catalysed by acetyl-CoA acyltransferase: Rpdx1_1635, Rpdx1_3821.
21. Hexanoyl-CoA <=> trans-Hex-2-enoyl-CoA. Hexanoyl-CoA + FAD <=> trans-Hex-2-enoyl-CoA + FADH2 (R04751, EC 1.3.8.1, 1.3.8.7). Catalysed by butyryl-CoA dehydrogenase: Rpdx1_3600; acyl-CoA dehydrogenase: Rpdx1_0143, Rpdx1_0144, Rpdx1_0790, Rpdx1_0940, Rpdx1_1147, Rpdx1_2148, Rpdx1_3288, Rpdx1_3388, Rpdx1_3769, Rpdx1_3911, Rpdx1_4212, Rpdx1_4258, Rpdx1_4741.
22. trans-Hex-2-enoyl-CoA <=> (S)-Hydroxyhexanoyl-CoA. (S)-Hydroxyhexanoyl-CoA <=> trans-Hex-2-enoyl-CoA + H2O (R04749, EC 4.2.1.17). Catalysed by enoyl-CoA hydratase: Rpdx1_3713; 3-hydroxyacyl-CoA dehydrogenase / enoyl-CoA hydratase / 3-hydroxybutyryl-CoA epimerase: Rpdx1_0979.
23. (S)-Hydroxyhexanoyl-CoA <=> 3-Oxohexanoyl-CoA. (S)-Hydroxyhexanoyl-CoA + NAD+ <=> 3-Oxohexanoyl-CoA + NADH + H+ (R04748, EC 1.1.1.35). Catalysed by 3-hydroxyacyl-CoA dehydrogenase / enoyl-CoA hydratase / 3-hydroxybutyryl-CoA epimerase: Rpdx1_0979; 3-hydroxyacyl-CoA dehydrogenase: Rpdx1_1632.
24. 3-Oxohexanoyl-CoA <=> Butanoyl-CoA + Acetyl-CoA. Acetyl-CoA + Butanoyl-CoA <=> CoA + 3-Oxohexanoyl-CoA (R01177, EC 2.3.1.16, 2.3.1.9). Catalysed by acetyl-CoA C-acetyltransferase: Rpdx1_0561, Rpdx1_0977, Rpdx1_1635, Rpdx1_1908, Rpdx1_2237, Rpdx1_3601, Rpdx1_3775, Rpdx1_3821, Rpdx1_4564.
25. Butanoyl-CoA <=> Crotonoyl-CoA. Butanoyl-CoA + FAD <=> FADH2 + Crotonoyl-CoA (R01175, EC 1.3.8.1, 1.3.8.7). Catalysed by butyryl-CoA dehydrogenase: Rpdx1_3600; acyl-CoA dehydrogenase: Rpdx1_0143, Rpdx1_0144, Rpdx1_0790, Rpdx1_0940, Rpdx1_1147, Rpdx1_2148, Rpdx1_3288, Rpdx1_3388, Rpdx1_3769, Rpdx1_3911, Rpdx1_4212, Rpdx1_4258, Rpdx1_4741.
26. Crotonoyl-CoA <=> (S)-3-Hydroxybutanoyl-CoA. (S)-3-Hydroxybutanoyl-CoA <=> Crotonoyl-CoA + H2O (R03026, EC 4.2.1.150, 4.2.1.17). Catalysed by enoyl-CoA hydratase: Rpdx1_3713; short-chain-enoyl-CoA hydratase: Rpdx1_2700, Rpdx1_4554; 3-hydroxyacyl-CoA dehydrogenase / enoyl-CoA hydratase / 3-hydroxybutyryl-CoA epimerase: Rpdx1_0979.
27. (S)-3-Hydroxybutanoyl-CoA <=> Acetoacetyl-CoA. (S)-3-Hydroxybutanoyl-CoA + NAD+ <=> Acetoacetyl-CoA + NADH + H+ (R01975, EC 1.1.1.35). Catalysed by 3-hydroxyacyl-CoA dehydrogenase / enoyl-CoA hydratase / 3-hydroxybutyryl-CoA epimerase: Rpdx1_0979; 3-hydroxyacyl-CoA dehydrogenase: Rpdx1_1632.
28. Acetoacetyl-CoA <=> Acetyl-CoA. 2 Acetyl-CoA <=> CoA + Acetoacetyl-CoA (R00238, EC 2.3.1.16, 2.3.1.9). Catalysed by acetyl-CoA C-acetyltransferase: Rpdx1_0561, Rpdx1_0977, Rpdx1_1635, Rpdx1_1908, Rpdx1_2237, Rpdx1_3601, Rpdx1_3775, Rpdx1_3821, Rpdx1_4564.

Reductive pentose phosphate cycle (Calvin cycle) (module M00165, complete in this genome):
1. CO2 + D-Ribulose 1,5-bisphosphate <=> 3-Phospho-D-glycerate. D-Ribulose 1,5-bisphosphate + CO2 + H2O <=> 2 3-Phospho-D-glycerate (R00024, EC 4.1.1.39). Catalysed by ribulose-bisphosphate carboxylase large chain: Rpdx1_0372, Rpdx1_3960, Rpdx1_4819; ribulose-bisphosphate carboxylase small chain: Rpdx1_3959.
2. 3-Phospho-D-glycerate <=> 3-Phospho-D-glyceroyl phosphate. ATP + 3-Phospho-D-glycerate <=> ADP + 3-Phospho-D-glyceroyl phosphate (R01512, EC 2.7.2.3). Catalysed by phosphoglycerate kinase: Rpdx1_1106.
3. 3-Phospho-D-glyceroyl phosphate <=> D-Glyceraldehyde 3-phosphate. D-Glyceraldehyde 3-phosphate + Orthophosphate + NAD+ <=> 3-Phospho-D-glyceroyl phosphate + NADH + H+ (R01061, EC 1.2.1.12). Catalysed by glyceraldehyde 3-phosphate dehydrogenase (phosphorylating): Rpdx1_1107.
4. D-Glyceraldehyde 3-phosphate <=> Glycerone phosphate (R01015, EC 5.3.1.1). Catalysed by triosephosphate isomerase (TIM): Rpdx1_2616.
5. D-Glyceraldehyde 3-phosphate + Glycerone phosphate <=> D-Fructose 1,6-bisphosphate. D-Fructose 1,6-bisphosphate <=> Glycerone phosphate + D-Glyceraldehyde 3-phosphate (R01068, EC 4.1.2.13). Catalysed by fructose-bisphosphate aldolase, class I: Rpdx1_1105; fructose-bisphosphate aldolase, class II: Rpdx1_4820.
6. D-Fructose 1,6-bisphosphate <=> D-Fructose 6-phosphate. D-Fructose 1,6-bisphosphate + H2O <=> D-Fructose 6-phosphate + Orthophosphate (R00762, EC 3.1.3.11). Catalysed by fructose-1,6-bisphosphatase I: Rpdx1_4823; fructose-1,6-bisphosphatase II / sedoheptulose-1,7-bisphosphatase: Rpdx1_3011.
7. D-Fructose 6-phosphate + D-Glyceraldehyde 3-phosphate <=> D-Erythrose 4-phosphate + D-Xylulose 5-phosphate (R01067, EC 2.2.1.1). Catalysed by transketolase: Rpdx1_1108, Rpdx1_4821.
8. D-Erythrose 4-phosphate + Glycerone phosphate <=> Sedoheptulose 1,7-bisphosphate. Sedoheptulose 1,7-bisphosphate <=> Glycerone phosphate + D-Erythrose 4-phosphate (R01829, EC 4.1.2.13). Catalysed by fructose-bisphosphate aldolase, class I: Rpdx1_1105; fructose-bisphosphate aldolase, class II: Rpdx1_4820.
9. From the product of step 7: D-Erythrose 4-phosphate + D-Fructose 6-phosphate <=> Sedoheptulose 7-phosphate + D-Glyceraldehyde 3-phosphate. Sedoheptulose 7-phosphate + D-Glyceraldehyde 3-phosphate <=> D-Erythrose 4-phosphate + D-Fructose 6-phosphate (R08575, EC 2.2.1.2). Catalysed by transaldolase / glucose-6-phosphate isomerase: Rpdx1_1717.
10. From the product of step 8: Sedoheptulose 1,7-bisphosphate <=> Sedoheptulose 7-phosphate. Sedoheptulose 1,7-bisphosphate + H2O <=> Sedoheptulose 7-phosphate + Orthophosphate (R01845, EC 3.1.3.11, 3.1.3.37). Catalysed by fructose-1,6-bisphosphatase II / sedoheptulose-1,7-bisphosphatase: Rpdx1_3011.
11. Sedoheptulose 7-phosphate + D-Glyceraldehyde 3-phosphate <=> D-Ribose 5-phosphate + D-Xylulose 5-phosphate (R01641, EC 2.2.1.1). Catalysed by transketolase: Rpdx1_1108, Rpdx1_4821.
12. D-Ribose 5-phosphate <=> D-Ribulose 5-phosphate (R01056, EC 5.3.1.6). Catalysed by ribose 5-phosphate isomerase A: Rpdx1_3525.
13. From the product of step 11: D-Xylulose 5-phosphate <=> D-Ribulose 5-phosphate. D-Ribulose 5-phosphate <=> D-Xylulose 5-phosphate (R01529, EC 5.1.3.1). Catalysed by ribulose-phosphate 3-epimerase: Rpdx1_1528.
14. D-Ribulose 5-phosphate <=> D-Ribulose 1,5-bisphosphate. ATP + D-Ribulose 5-phosphate <=> ADP + D-Ribulose 1,5-bisphosphate (R01523, EC 2.7.1.19). Catalysed by phosphoribulokinase: Rpdx1_4822.

Tetrahydrofolate biosynthesis, GTP => THF (module M00126, complete in this genome):
1. GTP <=> Formamidopyrimidine nucleoside triphosphate. GTP + H2O <=> Formamidopyrimidine nucleoside triphosphate (R00428, EC 3.5.4.16). Catalysed by GTP cyclohydrolase IA: Rpdx1_1991.
2. Formamidopyrimidine nucleoside triphosphate <=> 2,5-Diaminopyrimidine nucleoside triphosphate. Formamidopyrimidine nucleoside triphosphate + H2O <=> 2,5-Diaminopyrimidine nucleoside triphosphate + Formate (R05046, EC 3.5.4.16). Catalysed by GTP cyclohydrolase IA: Rpdx1_1991.
3. 2,5-Diaminopyrimidine nucleoside triphosphate <=> 2,5-Diamino-6-(5'-triphosphoryl-3',4'-trihydroxy-2'-oxopentyl)-amino-4-oxopyrimidine (R05048, EC 3.5.4.16). Catalysed by GTP cyclohydrolase IA: Rpdx1_1991.
4. 2,5-Diamino-6-(5'-triphosphoryl-3',4'-trihydroxy-2'-oxopentyl)-amino-4-oxopyrimidine <=> 7,8-Dihydroneopterin 3'-triphosphate. 7,8-Dihydroneopterin 3'-triphosphate + H2O <=> 2,5-Diamino-6-(5'-triphosphoryl-3',4'-trihydroxy-2'-oxopentyl)-amino-4-oxopyrimidine (R04639, EC 3.5.4.16). Catalysed by GTP cyclohydrolase IA: Rpdx1_1991.
5. 7,8-Dihydroneopterin 3'-triphosphate <=> Dihydroneopterin phosphate. Reaction R04638.
6. Dihydroneopterin phosphate <=> 7,8-Dihydroneopterin. Reaction R04621.
  Alternative to steps 5-6: 7,8-Dihydroneopterin 3'-triphosphate <=> 7,8-Dihydroneopterin. 7,8-Dihydroneopterin 3'-triphosphate + 3 H2O <=> 7,8-Dihydroneopterin + 3 Orthophosphate (R04620, EC 3.1.3.1). Catalysed by alkaline phosphatase: Rpdx1_0228; alkaline phosphatase D: Rpdx1_4718.
7. 7,8-Dihydroneopterin <=> 6-(Hydroxymethyl)-7,8-dihydropterin. 7,8-Dihydroneopterin <=> Glycolaldehyde + 6-(Hydroxymethyl)-7,8-dihydropterin (R03504, EC 4.1.2.25). Catalysed by 7,8-dihydroneopterin aldolase/epimerase/oxygenase: Rpdx1_3686.
8. 6-(Hydroxymethyl)-7,8-dihydropterin <=> 6-Hydroxymethyl-7,8-dihydropterin diphosphate. ATP + 6-(Hydroxymethyl)-7,8-dihydropterin <=> AMP + 6-Hydroxymethyl-7,8-dihydropterin diphosphate (R03503, EC 2.7.6.3). Catalysed by 2-amino-4-hydroxy-6-hydroxymethyldihydropteridine diphosphokinase: Rpdx1_3687.
9. From the product of step 7: 6-(Hydroxymethyl)-7,8-dihydropterin <=> Dihydropteroate. 6-(Hydroxymethyl)-7,8-dihydropterin + 4-Aminobenzoate <=> Dihydropteroate + H2O (R03066, EC 2.5.1.15). Catalysed by dihydropteroate synthase: Rpdx1_3685.
10. From the product of step 8: 6-Hydroxymethyl-7,8-dihydropterin diphosphate <=> Dihydropteroate. 6-Hydroxymethyl-7,8-dihydropterin diphosphate + 4-Aminobenzoate <=> Diphosphate + Dihydropteroate (R03067, EC 2.5.1.15). Catalysed by dihydropteroate synthase: Rpdx1_3685.
11. Dihydropteroate <=> Dihydrofolate. ATP + Dihydropteroate + L-Glutamate <=> ADP + Orthophosphate + Dihydrofolate (R02237, EC 6.3.2.12, 6.3.2.17). Catalysed by dihydrofolate synthase / folylpolyglutamate synthase: Rpdx1_0074.
12. Dihydrofolate <=> Tetrahydrofolate. Tetrahydrofolate + NAD+ <=> Dihydrofolate + NADH + H+ (R00936, EC 1.5.1.3). Catalysed by dihydrofolate reductase: Rpdx1_1866. Alternatively: Tetrahydrofolate + NADP+ <=> Dihydrofolate + NADPH + H+ (R00939, EC 1.5.1.3). Catalysed by dihydrofolate reductase: Rpdx1_1866.

Pentose phosphate pathway (Pentose phosphate cycle) (module M00004, complete in this genome):
1. beta-D-Glucose 6-phosphate <=> D-Glucono-1,5-lactone 6-phosphate. beta-D-Glucose 6-phosphate + NADP+ <=> D-Glucono-1,5-lactone 6-phosphate + NADPH + H+ (R02736, EC 1.1.1.363, 1.1.1.49). Catalysed by glucose-6-phosphate 1-dehydrogenase: Rpdx1_1715. Alternatively: beta-D-Glucose 6-phosphate + NAD+ <=> D-Glucono-1,5-lactone 6-phosphate + NADH + H+ (R10907, EC 1.1.1.363). Catalysed by glucose-6-phosphate 1-dehydrogenase: Rpdx1_1715.
2. D-Glucono-1,5-lactone 6-phosphate <=> 6-Phospho-D-gluconate. D-Glucono-1,5-lactone 6-phosphate + H2O <=> 6-Phospho-D-gluconate (R02035, EC 3.1.1.31). Catalysed by 6-phosphogluconolactonase: Rpdx1_1714.
3. 6-Phospho-D-gluconate <=> D-Ribulose 5-phosphate. 6-Phospho-D-gluconate + NADP+ <=> D-Ribulose 5-phosphate + CO2 + NADPH + H+ (R01528, EC 1.1.1.44). Catalysed by 6-phosphogluconate dehydrogenase: Rpdx1_1716. Alternatively: 6-Phospho-D-gluconate + NAD+ <=> D-Ribulose 5-phosphate + CO2 + NADH + H+ (R10221, EC 1.1.1.343). Catalysed by 6-phosphogluconate dehydrogenase: Rpdx1_1716.
4. D-Ribulose 5-phosphate <=> D-Xylulose 5-phosphate. Reaction R01529 (Rpdx1_1528), as in step 13 of module M00165.
5. From the product of step 3: D-Ribulose 5-phosphate <=> D-Ribose 5-phosphate. Reaction R01056 (Rpdx1_3525), as in step 12 of module M00165.
6. D-Ribose 5-phosphate + D-Xylulose 5-phosphate <=> Sedoheptulose 7-phosphate + D-Glyceraldehyde 3-phosphate. Reaction R01641 (Rpdx1_1108, Rpdx1_4821), as in step 11 of module M00165.
7. Sedoheptulose 7-phosphate + D-Glyceraldehyde 3-phosphate <=> D-Erythrose 4-phosphate + D-Fructose 6-phosphate. Reaction R08575 (Rpdx1_1717), as in step 9 of module M00165.
8. D-Erythrose 4-phosphate + D-Xylulose 5-phosphate <=> D-Fructose 6-phosphate + D-Glyceraldehyde 3-phosphate. Reaction R01067 (Rpdx1_1108, Rpdx1_4821), as in step 7 of module M00165.
9. D-Fructose 6-phosphate <=> alpha-D-Glucose 6-phosphate. alpha-D-Glucose 6-phosphate <=> D-Fructose 6-phosphate (R13199, EC 5.3.1.9). Catalysed by transaldolase / glucose-6-phosphate isomerase: Rpdx1_1717.
10. alpha-D-Glucose 6-phosphate <=> beta-D-Glucose 6-phosphate (R02739, EC 5.3.1.9). Catalysed by transaldolase / glucose-6-phosphate isomerase: Rpdx1_1717.

Valine/isoleucine biosynthesis, pyruvate => valine / 2-oxobutanoate => isoleucine (module M00019, complete in this genome):
1. Pyruvate <=> (S)-2-Acetolactate. (S)-2-Acetolactate + CO2 <=> 2 Pyruvate (R00226, EC 2.2.1.6). Catalysed by acetolactate synthase I/II/III large subunit: Rpdx1_1433, Rpdx1_1581, Rpdx1_2443, Rpdx1_3482, Rpdx1_3508, Rpdx1_3904; acetolactate synthase I/III small subunit: Rpdx1_3481.
2. (S)-2-Acetolactate <=> 3-Hydroxy-3-methyl-2-oxobutanoic acid (R05071, EC 1.1.1.86). Catalysed by ketol-acid reductoisomerase: Rpdx1_3477.
3. 3-Hydroxy-3-methyl-2-oxobutanoic acid => (R)-2,3-Dihydroxy-3-methylbutanoate. (R)-2,3-Dihydroxy-3-methylbutanoate + NADP+ <=> 3-Hydroxy-3-methyl-2-oxobutanoic acid + NADPH + H+ (R04440, EC 1.1.1.86). Catalysed by ketol-acid reductoisomerase: Rpdx1_3477.
  Alternative to steps 2-3: (S)-2-Acetolactate => (R)-2,3-Dihydroxy-3-methylbutanoate. (R)-2,3-Dihydroxy-3-methylbutanoate + NADP+ <=> (S)-2-Acetolactate + NADPH + H+ (R04439, EC 1.1.1.86). Catalysed by ketol-acid reductoisomerase: Rpdx1_3477.
4. (R)-2,3-Dihydroxy-3-methylbutanoate <=> 3-Methyl-2-oxobutanoic acid. (R)-2,3-Dihydroxy-3-methylbutanoate <=> 3-Methyl-2-oxobutanoic acid + H2O (R04441, EC 4.2.1.9). Catalysed by dihydroxy-acid dehydratase: Rpdx1_4059.
5. 3-Methyl-2-oxobutanoic acid <=> L-Valine. L-Valine + 2-Oxoglutarate <=> 3-Methyl-2-oxobutanoic acid + L-Glutamate (R01214, EC 2.6.1.42). Catalysed by branched-chain amino acid aminotransferase: Rpdx1_4587.
